# Cardiolipin Biosynthesis CL(16:1(9Z)/20:4(5Z,8Z,11Z,14Z)/20:4(8Z,11Z,14Z,17Z)/22:0) (SMP0099028, PW100051)

Organism: Drosophila melanogaster
Category: Metabolic

## Summary
Cardiolipin (CL) is an important component of the inner mitochondrial membrane where it constitutes about 20% of the total lipid composition. It is essential for the optimal function of numerous enzymes that are involved in mitochondrial energy metabolism (Wikipedia). Cardiolipin biosynthesis occurs mainly in the mitochondria, but there also exists an alternative synthesis route for CDP-diacylglycerol that takes place in the endoplasmic reticulum. This second route may supplement this pathway. All membrane-localized enzymes are coloured dark green in the image. First, dihydroxyacetone phosphate (or glycerone phosphate) from glycolysis is used by the cytosolic enzyme glycerol-3-phosphate dehydrogenase [NAD(+)] to synthesize sn-glycerol 3-phosphate. Second, the mitochondrial outer membrane enzyme glycerol-3-phosphate acyltransferase esterifies an acyl-group to the sn-1 position of sn-glycerol 3-phosphate to form 1-acyl-sn-glycerol 3-phosphate (lysophosphatidic acid or LPA). Third, the enzyme 1-acyl-sn-glycerol-3-phosphate acyltransferase converts LPA into phosphatidic acid (PA or 1,2-diacyl-sn-glycerol 3-phosphate) by esterifying an acyl-group to the sn-2 position of the glycerol backbone. PA is then transferred to the inner mitochondrial membrane to continue cardiolipin synthesis. Fourth, magnesium-dependent phosphatidate cytidylyltransferase catalyzes the conversion of PA into CDP-diacylglycerol. Fifth, CDP-diacylglycerol--glycerol-3-phosphate 3-phosphatidyltransferase synthesizes phosphatidylglycerophosphate (PGP). Sixth, phosphatidylglycerophosphatase and protein-tyrosine phosphatase dephosphorylates PGP to form phosphatidylglycerol (PG). Last, cardiolipin synthase catalyzes the synthesis of cardiolipin by transferring a phosphatidyl group from a second CDP-diacylglycerol to PG. It requires a divalent metal cation cofactor.

## Proteins
Phosphatidate cytidylyltransferase (CdsA-RA, B6IDT4); BcDNA.GH07066 (mino, Q9Y137); 1-acyl-sn-glycerol-3-phosphate acyltransferase (Agpat1, Q9VYJ4); Glycerol-3-phosphate dehydrogenase [NAD(+)], cytoplasmic (Gpdh, Q9VML0); CDP-diacylglycerol--glycerol-3-phosphate 3-phosphatidyltransferase (PL D, Q9VE36); Phosphatidylglycerophosphatase and protein-tyrosine phosphatase 1 (PTPMT1, Q9VCI6); Probable cardiolipin synthase (CMP-forming) (CLS, Q9VBN4)

## Metabolites
Arachidonyl-CoA; CDP-DG(16:1(9Z)/20:4(5Z,8Z,11Z,14Z)); CDP-DG(20:4(8Z,11Z,14Z,17Z)/22:0); CL(16:1(9Z)/20:4(5Z,8Z,11Z,14Z)/20:4(8Z,11Z,14Z,17Z)/22:0); Coenzyme A; Cytidine monophosphate; Cytidine triphosphate; Dihydroxyacetone phosphate; Glycerol 3-phosphate; Hydrogen Ion; LPA(16:1(9Z)/0:0); NAD; NADH; PA(16:1(9Z)/20:4(5Z,8Z,11Z,14Z)); PG(16:1(9Z)/20:4(5Z,8Z,11Z,14Z)); PGP(16:1(9Z)/20:4(5Z,8Z,11Z,14Z)); Palmitoleyl-CoA; Phosphate; Pyrophosphate; Water

## Reactions
1. NADH + Dihydroxyacetone phosphate + Hydrogen Ion => NAD + Glycerol 3-phosphate; catalyst: Glycerol-3-phosphate dehydrogenase [NAD(+)], cytoplasmic (Gpdh)
2. Palmitoleyl-CoA + Glycerol 3-phosphate => Coenzyme A + LPA(16:1(9Z)/0:0); catalyst: BcDNA.GH07066 (mino)
3. LPA(16:1(9Z)/0:0) + Arachidonyl-CoA => Coenzyme A + PA(16:1(9Z)/20:4(5Z,8Z,11Z,14Z)); catalyst: 1-acyl-sn-glycerol-3-phosphate acyltransferase (Agpat1)
4. Transport: PA(16:1(9Z)/20:4(5Z,8Z,11Z,14Z)) [Mitochondrial Outer Membrane] => PA(16:1(9Z)/20:4(5Z,8Z,11Z,14Z)) [Mitochondrial Inner Membrane]
5. Cytidine triphosphate + PA(16:1(9Z)/20:4(5Z,8Z,11Z,14Z)) => Pyrophosphate + CDP-DG(16:1(9Z)/20:4(5Z,8Z,11Z,14Z)); catalyst: Phosphatidate cytidylyltransferase (CdsA-RA); EC 2.7.7.41
6. CDP-DG(16:1(9Z)/20:4(5Z,8Z,11Z,14Z)) + Glycerol 3-phosphate => Cytidine monophosphate + PGP(16:1(9Z)/20:4(5Z,8Z,11Z,14Z)); catalyst: CDP-diacylglycerol--glycerol-3-phosphate 3-phosphatidyltransferase (PL D); EC 2.7.8.5
7. Water + PGP(16:1(9Z)/20:4(5Z,8Z,11Z,14Z)) => Phosphate + PG(16:1(9Z)/20:4(5Z,8Z,11Z,14Z)); catalyst: Phosphatidylglycerophosphatase and protein-tyrosine phosphatase 1 (PTPMT1)
8. CDP-DG(20:4(8Z,11Z,14Z,17Z)/22:0) + PG(16:1(9Z)/20:4(5Z,8Z,11Z,14Z)) => Cytidine monophosphate + CL(16:1(9Z)/20:4(5Z,8Z,11Z,14Z)/20:4(8Z,11Z,14Z,17Z)/22:0); catalyst: Probable cardiolipin synthase (CMP-forming) (CLS)

## Linked pathways
Glycolysis via Dihydroxyacetone phosphate